allantoin degradation to glyoxylate II in Arabidopsis thaliana
Subsystem of ARA (lmarmiesse/TIMViz), a genome-scale metabolic model of Arabidopsis thaliana. It holds 4 reactions and 5 genes.

- H2O + S-allantoin => H+ + allantoate in the cytosol. ALLANTOINASE-RXN (EC 3.5.2.5), encoded by ALN or ALN.
- H+ + H2O + allantoate => ammonia + S-ureidoglycine + CO2 in the cytosol. ALLANTOATE-DEIMINASE-RXN (EC 3.5.3.9), encoded by AAH.
- H2O + S-ureidoglycine => ammonia + H+ + S-(-)-ureidoglycolate in the cytosol. URUR-RXN, encoded by GQT-3686 or UGLYAH.
- H2O + S-(-)-ureidoglycolate => 2 ammonia + glyoxylate + CO2 in the cytosol. UREIDOGLYCOLATE-HYDROLASE-RXN (EC 3.5.3.19), encoded by UAH.